['L-leucine exchange'] in an organism or community that the file does not name
Subsystem of Empty model structure (CompBtBs/COBRAxy), a genome-scale metabolic model of an organism or community that the file does not name. It holds 1 reaction.

Boundary reactions, extracellular, enters the system: leucinex.